Cardiolipin Biosynthesis CL(18:2(9Z,12Z)/20:5(5Z,8Z,11Z,14Z,17Z)/22:6(4Z,7Z,10Z,13Z,16Z,19Z)/18:2(9Z,12Z)) (SMP0296584, PW302227)

Organism: Mus musculus
Category: Metabolite Pathway / Metabolic
Propagated by homology from PW220179

Reactions among these elements:
1. Dihydroxyacetone phosphate + NADH => Glycerol 3-phosphate + NAD; catalyst: Glycerol-3-phosphate dehydrogenase [NAD(+)], cytoplasmic (Gpd1)
2. CDP-DG(18:2(9Z,12Z)/20:5(5Z,8Z,11Z,14Z,17Z)) + Glycerol 3-phosphate => PGP(18:2(9Z,12Z)/20:5(5Z,8Z,11Z,14Z,17Z)) + Cytidine monophosphate; catalyst: CDP-diacylglycerol--glycerol-3-phosphate 3-phosphatidyltransferase, mitochondrial
3. Linoleoyl-CoA + Glycerol 3-phosphate => Coenzyme A + LysoPA(18:2(9Z,12Z)/0:0); catalyst: Glycerol-3-phosphate acyltransferase (Gpam), glycerol-3-phosphate acyltransferase
4. LysoPA(18:2(9Z,12Z)/0:0) + Eicosapentaenoyl-CoA => Coenzyme A + PA(18:2(9Z,12Z)/20:5(5Z,8Z,11Z,14Z,17Z)); catalyst: 1-Acyl-sn-glycerol-3-phosphate acyltransferase epsilon

Proteins:
Glycerol-3-phosphate dehydrogenase [NAD(+)], cytoplasmic (Gpd1, P13707); Glycerol-3-phosphate dehydrogenase [NAD(+)], cytoplasmic (Gpd1, Q5DTS5); 1-Acyl-sn-glycerol-3-phosphate acyltransferase epsilon (Agpat5, Q9D1E8); 1-acyl-sn-glycerol-3-phosphate acyltransferase epsilon (Agpat5, Q8CGN6); Phosphatidate cytidylyltransferase 2 (Cds2, Q99L43); Phosphatidate cytidylyltransferase 2 (Cds2, Q6NSU1); CDP-diacylglycerol--glycerol-3-phosphate 3-phosphatidyltransferase, mitochondrial (Pgs1, Q8BHF7); CDP-diacylglycerol--glycerol-3-phosphate 3-phosphatidyltransferase, mitochondrial (Pgs1, Q8R4R7); Phosphatidylglycerophosphatase and protein-tyrosine phosphatase 1 (Ptpmt1, Q66GT5); Phosphatidylglycerophosphatase and protein-tyrosine phosphatase 1 (Ptpmt1, Q9D622); Glycerol-3-phosphate acyltransferase; Cardiolipin synthase

Genes in the diagram:
Gpam, Crls1

Metabolites:
CDP-DG(18:2(9Z,12Z)/20:5(5Z,8Z,11Z,14Z,17Z)); CDP-DG(22:6(4Z,7Z,10Z,13Z,16Z,19Z)/18:2(9Z,12Z)); Coenzyme A; Cytidine monophosphate; Cytidine triphosphate; Dihydroxyacetone phosphate; Eicosapentaenoyl-CoA; Glycerol 3-phosphate; Hydrogen Ion; Linoleoyl-CoA; LysoPA(18:2(9Z,12Z)/0:0); NAD; NADH; PA(18:2(9Z,12Z)/20:5(5Z,8Z,11Z,14Z,17Z)); PG(16:0/16:0); PGP(18:2(9Z,12Z)/20:5(5Z,8Z,11Z,14Z,17Z)); Phosphate; Pyrophosphate; Water

Summary:
Cardiolipin (CL) is an important component of the inner mitochondrial membrane where it constitutes about 20% of the total lipid composition. It is essential for the optimal function of numerous enzymes that are involved in mitochondrial energy metabolism (Wikipedia). Cardiolipin biosynthesis occurs mainly in the mitochondria, but there also exists an alternative synthesis route for CDP-diacylglycerol that takes place in the endoplasmic reticulum. This second route may supplement this pathway. All membrane-localized enzymes are coloured dark green in the image. First, dihydroxyacetone phosphate (or glycerone phosphate) from glycolysis is used by the cytosolic enzyme glycerol-3-phosphate dehydrogenase [NAD(+)] to synthesize sn-glycerol 3-phosphate. Second, the mitochondrial outer membrane enzyme glycerol-3-phosphate acyltransferase esterifies an acyl-group to the sn-1 position of sn-glycerol 3-phosphate to form 1-acyl-sn-glycerol 3-phosphate (lysophosphatidic acid or LPA). Third, the enzyme 1-acyl-sn-glycerol-3-phosphate acyltransferase converts LPA into phosphatidic acid (PA or 1,2-diacyl-sn-glycerol 3-phosphate) by esterifying an acyl-group to the sn-2 position of the glycerol backbone. PA is then transferred to the inner mitochondrial membrane to continue cardiolipin synthesis. Fourth, magnesium-dependent phosphatidate cytidylyltransferase catalyzes the conversion of PA into CDP-diacylglycerol. Fifth, CDP-diacylglycerol--glycerol-3-phosphate 3-phosphatidyltransferase synthesizes phosphatidylglycerophosphate (PGP). Sixth, phosphatidylglycerophosphatase and protein-tyrosine phosphatase dephosphorylates PGP to form phosphatidylglycerol (PG). Last, cardiolipin synthase catalyzes the synthesis of cardiolipin by transferring a phosphatidyl group from a second CDP-diacylglycerol to PG. It requires a divalent metal cation cofactor.

References:
PMID 3027100, PMID 3755721, PMID 3015943, PMID 1721057, PMID 16682971, PMID 16141072